A KEGG organism pathway
Organism: Klebsiella pneumoniae subsp. pneumoniae KPNIH32 (Prokaryotes > Bacteria > Enterobacteria > Klebsiella)
Derived from the reference map by orthology, which does not show that the pathway is active here.

## Reaction sequence 1
1. Phosphoenolpyruvate + CO2 => Oxaloacetate. Orthophosphate + Oxaloacetate <=> H2O + Phosphoenolpyruvate + CO2 (R00345, EC 4.1.1.31). Catalysed by phosphoenolpyruvate carboxylase: KPNIH32_00510.
2. Oxaloacetate => (S)-Malate. (S)-Malate + NAD+ <=> Oxaloacetate + NADH + H+ (R00342, EC 1.1.1.37). Catalysed by malate dehydrogenase: KPNIH32_24930.

## Reaction sequence 2 (genes listed for only part of it)
1. CO2 + D-Ribulose 1,5-bisphosphate => 3-Phospho-D-glycerate. Reaction R00024. No gene is listed for this step.
2. 3-Phospho-D-glycerate => 3-Phospho-D-glyceroyl phosphate. ATP + 3-Phospho-D-glycerate <=> ADP + 3-Phospho-D-glyceroyl phosphate (R01512, EC 2.7.2.3). Catalysed by phosphoglycerate kinase: KPNIH32_23120.
3. 3-Phospho-D-glyceroyl phosphate => D-Glyceraldehyde 3-phosphate. D-Glyceraldehyde 3-phosphate + Orthophosphate + NAD+ <=> 3-Phospho-D-glyceroyl phosphate + NADH + H+ (R01061, EC 1.2.1.12). Catalysed by glyceraldehyde 3-phosphate dehydrogenase (phosphorylating): KPNIH32_10725, KPNIH32_12330, KPNIH32_13515.
4. D-Glyceraldehyde 3-phosphate <=> Glycerone phosphate (R01015, EC 5.3.1.1). Catalysed by triosephosphate isomerase (TIM): KPNIH32_26920.
5. D-Glyceraldehyde 3-phosphate + Glycerone phosphate => D-Fructose 1,6-bisphosphate. D-Fructose 1,6-bisphosphate <=> Glycerone phosphate + D-Glyceraldehyde 3-phosphate (R01068, EC 4.1.2.13). Catalysed by fructose-bisphosphate aldolase, class II: KPNIH32_00255, KPNIH32_05720, KPNIH32_23115; fructose-bisphosphate aldolase, class I: KPNIH32_18575.
6. D-Fructose 1,6-bisphosphate => D-Fructose 6-phosphate. D-Fructose 1,6-bisphosphate + H2O <=> D-Fructose 6-phosphate + Orthophosphate (R00762, EC 3.1.3.11). Catalysed by fructose-1,6-bisphosphatase II: KPNIH32_26900; fructose-1,6-bisphosphatase I: KPNIH32_02560.
7. D-Fructose 6-phosphate + D-Glyceraldehyde 3-phosphate <=> D-Erythrose 4-phosphate + D-Xylulose 5-phosphate (R01067, EC 2.2.1.1). Catalysed by transketolase: KPNIH32_07475, KPNIH32_07480, KPNIH32_08640, KPNIH32_08645, KPNIH32_19890, KPNIH32_23130.
8. D-Erythrose 4-phosphate + Glycerone phosphate => Sedoheptulose 1,7-bisphosphate. Sedoheptulose 1,7-bisphosphate <=> Glycerone phosphate + D-Erythrose 4-phosphate (R01829, EC 4.1.2.13). Catalysed by fructose-bisphosphate aldolase, class II: KPNIH32_00255, KPNIH32_05720, KPNIH32_23115; fructose-bisphosphate aldolase, class I: KPNIH32_18575.
9. From the product of step 7: D-Erythrose 4-phosphate + D-Fructose 6-phosphate => Sedoheptulose 7-phosphate + D-Glyceraldehyde 3-phosphate. Sedoheptulose 7-phosphate + D-Glyceraldehyde 3-phosphate <=> D-Erythrose 4-phosphate + D-Fructose 6-phosphate (R08575, EC 2.2.1.2). Catalysed by transaldolase: KPNIH32_03855, KPNIH32_19885.
10. From the product of step 8: Sedoheptulose 1,7-bisphosphate => Sedoheptulose 7-phosphate. Reaction R01845. No gene is listed for this step.
11. Sedoheptulose 7-phosphate + D-Glyceraldehyde 3-phosphate <=> D-Ribose 5-phosphate + D-Xylulose 5-phosphate (R01641, EC 2.2.1.1). Catalysed by transketolase: KPNIH32_07475, KPNIH32_07480, KPNIH32_08640, KPNIH32_08645, KPNIH32_19890, KPNIH32_23130.
12. D-Ribose 5-phosphate <=> D-Ribulose 5-phosphate (R01056, EC 5.3.1.6). Catalysed by ribose 5-phosphate isomerase A: KPNIH32_23085.
13. From the product of step 11: D-Xylulose 5-phosphate => D-Ribulose 5-phosphate. D-Ribulose 5-phosphate <=> D-Xylulose 5-phosphate (R01529, EC 5.1.3.1). Catalysed by ribulose-phosphate 3-epimerase: KPNIH32_25620.
14. D-Ribulose 5-phosphate => D-Ribulose 1,5-bisphosphate. ATP + D-Ribulose 5-phosphate <=> ADP + D-Ribulose 1,5-bisphosphate (R01523, EC 2.7.1.19). Catalysed by phosphoribulokinase: KPNIH32_25535.

## Further reactions
* Oxaloacetate => Phosphoenolpyruvate. ATP + Oxaloacetate <=> ADP + Phosphoenolpyruvate + CO2 (R00341, EC 4.1.1.49). Catalysed by phosphoenolpyruvate carboxykinase (ATP): KPNIH32_16590, KPNIH32_25705.
* (S)-Malate <=> Pyruvate + CO2. (S)-Malate + NADP+ <=> Pyruvate + CO2 + NADPH + H+ (R00216, EC 1.1.1.40). Catalysed by malate dehydrogenase (oxaloacetate-decarboxylating)(NADP+): KPNIH32_19880.

The pathway described above: Carbon fixation in photosynthetic organisms - Klebsiella pneumoniae subsp. pneumoniae KPNIH32
KEGG pathway kpg00710
Class: Metabolism > Energy metabolism

## Modules complete in this genome
* CAM (Crassulacean acid metabolism), dark (M00168)
